bin9_IDBA_re-assembly_contigs.fa_assembly.RAST.mdl (vicru93/Community-scale-metabolic-modelling-in-AD): D-Alanine metabolism
Organism: an organism or community that the file does not name
3 reactions and 6 genes.
The model file names no subsystems; reactions are grouped by the subsystem or pathway that their identifiers have in BiGG, VMH, KEGG or MetaCyc, so a group may be only a fragment of its pathway.

reaction | equation | compartment | EC | gene rule | PMID
rxn00283_c0: alanine racemase | L-Alanine ⇌ D-Alanine | cytosol | 5.1.1.1 | (bin9_IDBA_re-assembly_contigs.fa_assembly.RAST.CDS.1428 and bin9_IDBA_re-assembly_contigs.fa_assembly.RAST.CDS.1428_mRNA) or (bin9_IDBA_re-assembly_contigs.fa_assembly.RAST.CDS.291 and bin9_IDBA_re-assembly_contigs.fa_assembly.RAST.CDS.291_mRNA) | -
rxn00851_c0: D-AlanineD-Alanine ligase (ADP-forming) | ATP + 2 D-Alanine → ADP + Phosphate + H+ + Ala-Ala | cytosol | 6.3.2.4 | bin9_IDBA_re-assembly_contigs.fa_assembly.RAST.CDS.76 and bin9_IDBA_re-assembly_contigs.fa_assembly.RAST.CDS.76_mRNA | -
rxn05469_c0: pyruvate reversible transport via proton symport | Pyruvate [extracellular space] + H+ [extracellular space] ⇌ Pyruvate [cytosol] + H+ [cytosol] | several | - | - | -

Genes: bin9_IDBA_re-assembly_contigs.fa_assembly.RAST.CDS.1428, bin9_IDBA_re-assembly_contigs.fa_assembly.RAST.CDS.1428_mRNA, bin9_IDBA_re-assembly_contigs.fa_assembly.RAST.CDS.291, bin9_IDBA_re-assembly_contigs.fa_assembly.RAST.CDS.291_mRNA, bin9_IDBA_re-assembly_contigs.fa_assembly.RAST.CDS.76, bin9_IDBA_re-assembly_contigs.fa_assembly.RAST.CDS.76_mRNA